Glutathione metabolism in Chloroflexus aurantiacus (strain ATCC 29364 / DSM 637 / Y-400-fl)
Subsystem of Path2Models BMID000000140650, a genome-scale metabolic model of Chloroflexus aurantiacus (strain ATCC 29364 / DSM 637 / Y-400-fl). It holds 13 reactions and 17 genes.
The model assigns no subsystems; reactions are grouped by the KEGG pathway of their KEGG reaction, so a group may be only a fragment of its pathway. Arrows are two-way because the pipeline did not curate directions.

reaction | equation | compartment | EC | gene rule | PMID
6-phospho-D-gluconate:NADP+ 2-oxidoreductase (decarboxylating) | CO(2) + D-ribulose 5-phosphate(2-) + NADPH <=> 6-phosphonatooxy-D-gluconate + NADP(+) | intracellular | 1.1.1.-, 1.1.1.44 | Chy400_0536 or MetaCyc_GHIY_541_MONOMER | -
D-glucose-6-phosphate:NADP+ 1-oxidoreductase | H(+) + 6-O-phosphono-D-glucono-1,5-lactone + NADPH <=> NADP(+) + beta-D-glucose 6-phosphate(2-) | intracellular | 1.1.1.49 | Chy400_0537 or MetaCyc_GHIY_543_MONOMER or MetaCyc_GHIY_542_MONOMER | -
Isocitrate:NADP+ oxidoreductase (decarboxylating) | CO(2) + 2-oxoglutarate + NADPH <=> NADP(+) + isocitrate(3-) | intracellular | 1.1.1.42 | Chy400_3133 | -
glutathione:NADP+ oxidoreductase | H(+) + glutathione disulfide(2-) + NADPH <=> NADP(+) + 2 glutathione | intracellular | 1.6.4.2, 1.8.1.7 | MetaCyc_GHIY_3121_MONOMER | -
glutathione:hydrogen-peroxide oxidoreductase | hydrogen peroxide + 2 glutathione <=> glutathione disulfide(2-) + 2 H2O | intracellular | 1.11.1.9 | Chy400_3014 or Chy400_3971 or MetaCyc_GHIY_3059_MONOMER or MetaCyc_GHIY_4026_MONOMER | -
glutathione:lipid-hydroperoxide oxidoreductase | lipid + glutathione disulfide(2-) + 2 H2O <=> alkyl hydroperoxide + 2 glutathione | intracellular | 1.11.1.12 | MetaCyc_GHIY_4026_MONOMER | -
glutathione gamma-glutamylaminopeptidase | H2O + glutathione <=> L-cysteinylglycine + L-glutamate | intracellular | 2.3.2.2, 3.4.11.4, 3.4.19.13 | Chy400_2205 | -
glutathione:L-amino-acid 5-glutamyltransferase | H(+) + an L-amino acid + glutathione <=> 5-L-glutamyl amino acid + L-cysteinylglycine | intracellular | 2.3.2.2 | Chy400_2205 or MetaCyc_GHIY_2234_MONOMER | -
(5-L-Glutamyl)-L-amino-acid 5-glutamyltransferase (cyclizing) | H(+) + an L-amino acid + 5-oxo-L-prolinate <=> 5-L-glutamyl amino acid | intracellular | 2.3.2.4 | - | -
L-cysteinylglycine dipeptidase | H2O + L-cysteinylglycine <=> glycine + L-cysteine zwitterion | intracellular | 3.4.11.1, 3.4.11.2, 3.4.11.23, 3.4.13.-, 3.4.13.18, 3.4.13.3 | Chy400_3601 or MetaCyc_GHIY_3650_MONOMER | -
R04951 | H2O + R-S-Cysteinylglycine <=> S-alkyl-L-cysteine + glycine | intracellular | 3.4.11.1, 3.4.11.2, 3.4.11.23, 3.4.13.- | Chy400_3601 | -
(5-Glutamyl)-peptide:amino-acid 5-glutamyltransferase | H2O + R-S-Glutathione <=> H(+) + R-S-Cysteinylglycine + L-glutamate | intracellular | 2.3.2.2 | Chy400_2205 | -
5-oxo-L-proline amidohydrolase (ATP-hydrolysing) | 2 H2O + ATP + 5-oxo-L-prolinate <=> H(+) + ADP + L-glutamate + phosphate | intracellular | 3.5.2.9 | MetaCyc_GHIY_2474_MONOMER or MetaCyc_GHIY_2475_MONOMER | -

Genes: Chy400_0536, MetaCyc_GHIY_541_MONOMER, Chy400_0537, MetaCyc_GHIY_543_MONOMER, MetaCyc_GHIY_542_MONOMER, Chy400_2205, Chy400_3014, Chy400_3971, MetaCyc_GHIY_3059_MONOMER, MetaCyc_GHIY_4026_MONOMER, Chy400_3133, MetaCyc_GHIY_2234_MONOMER, Chy400_3601, MetaCyc_GHIY_3650_MONOMER, MetaCyc_GHIY_2474_MONOMER, MetaCyc_GHIY_2475_MONOMER, MetaCyc_GHIY_3121_MONOMER